# Cardiolipin Biosynthesis CL(20:4(5Z,8Z,11Z,14Z)/18:0/20:5(5Z,8Z,11Z,14Z,17Z)/20:5(5Z,8Z,11Z,14Z,17Z)) (SMP0238673)

Organism: Homo sapiens
Category: Metabolite Pathway / Metabolic

## Reactions among these elements
1. Dihydroxyacetone phosphate + NADH => Glycerol 3-phosphate + NAD; enzyme: Glycerol-3-phosphate dehydrogenase [NAD(+)], cytoplasmic (GPD1)
2. Arachidonyl-CoA + Glycerol 3-phosphate => Coenzyme A + LysoPA(20:4(5Z,8Z,11Z,14Z)/0:0); enzyme: Glycerol-3-phosphate acyltransferase (GPAM)
3. LysoPA(20:4(5Z,8Z,11Z,14Z)/0:0) + Stearoyl-CoA => PA(20:4(5Z,8Z,11Z,14Z)/18:0) + Coenzyme A; enzyme: 1-Acyl-sn-glycerol-3-phosphate acyltransferase epsilon (AGPAT5)
4. Cytidine triphosphate + PA(20:4(5Z,8Z,11Z,14Z)/18:0) => Pyrophosphate + CDP-DG(20:4(5Z,8Z,11Z,14Z)/18:0); enzyme: Phosphatidate cytidylyltransferase 2 (CDS2)
5. CDP-DG(20:4(5Z,8Z,11Z,14Z)/18:0) + Glycerol 3-phosphate => PGP(20:4(5Z,8Z,11Z,14Z)/18:0) + Cytidine monophosphate; enzyme: CDP-diacylglycerol--glycerol-3-phosphate 3-phosphatidyltransferase, mitochondrial (PGS1)

## Proteins
Glycerol-3-phosphate dehydrogenase [NAD(+)], cytoplasmic (GPD1, P21695); 1-Acyl-sn-glycerol-3-phosphate acyltransferase epsilon (AGPAT5, Q9NUQ2); Phosphatidate cytidylyltransferase 2 (CDS2, O95674); CDP-diacylglycerol--glycerol-3-phosphate 3-phosphatidyltransferase, mitochondrial (PGS1, Q32NB8); Phosphatidylglycerophosphatase and protein-tyrosine phosphatase 1 (PTPMT1, Q8WUK0); Cardiolipin synthase (CRLS1, Q9UJA2); Glycerol-3-phosphate acyltransferase

## Genes in the diagram
GPAM

## Metabolites
Arachidonyl-CoA; CDP-DG(20:4(5Z,8Z,11Z,14Z)/18:0); CDP-DG(20:5(5Z,8Z,11Z,14Z,17Z)/20:5(5Z,8Z,11Z,14Z,17Z)); Coenzyme A; Cytidine monophosphate; Cytidine triphosphate; Dihydroxyacetone phosphate; Glycerol 3-phosphate; Hydrogen Ion; LysoPA(20:4(5Z,8Z,11Z,14Z)/0:0); NAD; NADH; PA(20:4(5Z,8Z,11Z,14Z)/18:0); PG(16:0/16:0); PGP(20:4(5Z,8Z,11Z,14Z)/18:0); Phosphate; Pyrophosphate; Stearoyl-CoA; Water

## Description
Cardiolipin (CL) is an important component of the inner mitochondrial membrane where it constitutes about 20% of the total lipid composition. It is essential for the optimal function of numerous enzymes that are involved in mitochondrial energy metabolism (Wikipedia). Cardiolipin biosynthesis occurs mainly in the mitochondria, but there also exists an alternative synthesis route for CDP-diacylglycerol that takes place in the endoplasmic reticulum. This second route may supplement this pathway. All membrane-localized enzymes are coloured dark green in the image. First, dihydroxyacetone phosphate (or glycerone phosphate) from glycolysis is used by the cytosolic enzyme glycerol-3-phosphate dehydrogenase [NAD(+)] to synthesize sn-glycerol 3-phosphate. Second, the mitochondrial outer membrane enzyme glycerol-3-phosphate acyltransferase esterifies an acyl-group to the sn-1 position of sn-glycerol 3-phosphate to form 1-acyl-sn-glycerol 3-phosphate (lysophosphatidic acid or LPA). Third, the enzyme 1-acyl-sn-glycerol-3-phosphate acyltransferase converts LPA into phosphatidic acid (PA or 1,2-diacyl-sn-glycerol 3-phosphate) by esterifying an acyl-group to the sn-2 position of the glycerol backbone. PA is then transferred to the inner mitochondrial membrane to continue cardiolipin synthesis. Fourth, magnesium-dependent phosphatidate cytidylyltransferase catalyzes the conversion of PA into CDP-diacylglycerol. Fifth, CDP-diacylglycerol--glycerol-3-phosphate 3-phosphatidyltransferase synthesizes phosphatidylglycerophosphate (PGP). Sixth, phosphatidylglycerophosphatase and protein-tyrosine phosphatase dephosphorylates PGP to form phosphatidylglycerol (PG). Last, cardiolipin synthase catalyzes the synthesis of cardiolipin by transferring a phosphatidyl group from a second CDP-diacylglycerol to PG. It requires a divalent metal cation cofactor.

## References
PMID 16678169, PMID 21173190, PMID 22409430, PMID 18238778, PMID 24549054, PMID 7772607, PMID 14702039, PMID 17974005